# Cardiolipin Biosynthesis CL(18:4(6Z,9Z,12Z,15Z)/18:2(9Z,12Z)/20:2(11Z,14Z)/18:1(9Z)) (SMP0219928)

Organism: Homo sapiens
Category: Metabolite Pathway / Metabolic

## Reactions among these elements
1. Dihydroxyacetone phosphate + NADH => Glycerol 3-phosphate + NAD; catalyst: Glycerol-3-phosphate dehydrogenase [NAD(+)], cytoplasmic (GPD1)
2. Stearidonoyl-CoA + Glycerol 3-phosphate => Coenzyme A + LysoPA(18:4(6Z,9Z,12Z,15Z)/0:0); catalyst: Glycerol-3-phosphate acyltransferase (GPAM)

## Proteins
Glycerol-3-phosphate dehydrogenase [NAD(+)], cytoplasmic (GPD1, P21695); 1-Acyl-sn-glycerol-3-phosphate acyltransferase epsilon (AGPAT5, Q9NUQ2); Phosphatidate cytidylyltransferase 2 (CDS2, O95674); CDP-diacylglycerol--glycerol-3-phosphate 3-phosphatidyltransferase, mitochondrial (PGS1, Q32NB8); Phosphatidylglycerophosphatase and protein-tyrosine phosphatase 1 (PTPMT1, Q8WUK0); Cardiolipin synthase (CRLS1, Q9UJA2); Glycerol-3-phosphate acyltransferase

## Genes in the diagram
GPAM

## Metabolites
Coenzyme A; Cytidine monophosphate; Cytidine triphosphate; Dihydroxyacetone phosphate; Glycerol 3-phosphate; Hydrogen Ion; Linoleoyl-CoA; LysoPA(18:4(6Z,9Z,12Z,15Z)/0:0); NAD; NADH; PA(18:4(6Z,9Z,12Z,15Z)/18:2(9Z,12Z)); PG(16:0/16:0); Phosphate; Pyrophosphate; Stearidonoyl-CoA; Water

## Description
Cardiolipin (CL) is an important component of the inner mitochondrial membrane where it constitutes about 20% of the total lipid composition. It is essential for the optimal function of numerous enzymes that are involved in mitochondrial energy metabolism (Wikipedia). Cardiolipin biosynthesis occurs mainly in the mitochondria, but there also exists an alternative synthesis route for CDP-diacylglycerol that takes place in the endoplasmic reticulum. This second route may supplement this pathway. All membrane-localized enzymes are coloured dark green in the image. First, dihydroxyacetone phosphate (or glycerone phosphate) from glycolysis is used by the cytosolic enzyme glycerol-3-phosphate dehydrogenase [NAD(+)] to synthesize sn-glycerol 3-phosphate. Second, the mitochondrial outer membrane enzyme glycerol-3-phosphate acyltransferase esterifies an acyl-group to the sn-1 position of sn-glycerol 3-phosphate to form 1-acyl-sn-glycerol 3-phosphate (lysophosphatidic acid or LPA). Third, the enzyme 1-acyl-sn-glycerol-3-phosphate acyltransferase converts LPA into phosphatidic acid (PA or 1,2-diacyl-sn-glycerol 3-phosphate) by esterifying an acyl-group to the sn-2 position of the glycerol backbone. PA is then transferred to the inner mitochondrial membrane to continue cardiolipin synthesis. Fourth, magnesium-dependent phosphatidate cytidylyltransferase catalyzes the conversion of PA into CDP-diacylglycerol. Fifth, CDP-diacylglycerol--glycerol-3-phosphate 3-phosphatidyltransferase synthesizes phosphatidylglycerophosphate (PGP). Sixth, phosphatidylglycerophosphatase and protein-tyrosine phosphatase dephosphorylates PGP to form phosphatidylglycerol (PG). Last, cardiolipin synthase catalyzes the synthesis of cardiolipin by transferring a phosphatidyl group from a second CDP-diacylglycerol to PG. It requires a divalent metal cation cofactor.

## References
PMID 16678169, PMID 21173190, PMID 22409430, PMID 18238778, PMID 16460752, PMID 24549054, PMID 7772607, PMID 14702039, PMID 17974005